Sesquiterpenoid and triterpenoid biosynthesis in Mycolicibacterium iranicum
Subsystem of 912594.4 (emmamglass/ProbioticsAndWomensHealth), a genome-scale metabolic model of Mycolicibacterium iranicum. It holds 6 reactions and 3 genes.
The model file names no subsystems; reactions are grouped by the subsystem or pathway that their identifiers have in BiGG, VMH, KEGG or MetaCyc, so a group may be only a fragment of its pathway.
Identifiers like sky:D0C37_09630 are KEGG genes, often of other species, which seem to stand in for this genome's matching genes.

1. (+)-Epi-Isozizaene,Nadph:Oxygen Oxidoreductase (5S-Hydroxylating) (rxn15821_c), EC 1.14.13.106
   epi-Isozizaene + NADPH + O2 + H+ <=> (5S)-Albaflavenol + H2O + NADP  (cytosol)
   Genes: sky:D0C37_09630 or sals:SLNWT_2071

2. (5S)-Albaflavenol,Nadph:Oxygen 5-Oxidoreductase (rxn15822_c), EC 1.14.13.106
   NADPH + O2 + H+ + (5S)-Albaflavenol <=> Albaflavenone + 2 H2O + NADP  (cytosol)
   Genes: sky:D0C37_09630 or sals:SLNWT_2071

3. (5R)-Albaflavenol,Nadph:Oxygen 5-Oxidoreductase (rxn15824_c), EC 1.14.13.106
   NADPH + O2 + H+ + (5R)-Albaflavenol <=> 2 H2O + NADP + Albaflavenone  (cytosol)
   Genes: sky:D0C37_09630 or sals:SLNWT_2071

4. (+)-Epi-Isozizaene,Nadph:Oxygen Oxidoreductase (5R-Hydroxylating) (rxn15823_c), EC 1.14.13.106
   NADPH + O2 + H+ + epi-Isozizaene <=> (5R)-Albaflavenol + H2O + NADP  (cytosol)
   Genes: sky:D0C37_09630 or sals:SLNWT_2071

5. (2E,6E)-Farnesyl-Diphosphate Diphosphate-Lyase [(E)-Beta-Farnesene-Forming] (rxn14215_c), EC 4.2.3.47
   Farnesyldiphosphate => beta-Farnesene + PPi + H+  (cytosol)
   Genes: sky:D0C37_09630 or sals:SLNWT_2071

6. Pentalenene,Nadph:Oxygen 13-Oxidoreductase (rxn16655_c), EC 1.14.13.133
   Pentalenene + 2 NADPH + 2 O2 + 2 H+ <=> (1R,3aR,5aS,8aR)-1,7,7-trimethyl-1,2,3,3a,5a,6,7,8-octahydrocyclopenta[c]pentalene-4-carbaldehyde + 3 H2O + 2 NADP  (cytosol)
   Genes: ssia:A7J05_09235